# Cardiolipin Biosynthesis CL(i-15:0/16:0/i-20:0/23:0) (PW321724)

Organism: Mus musculus
Category: Metabolic
Propagated by homology from PW237862

## Description
Cardiolipin (CL) is an important component of the inner mitochondrial membrane where it constitutes about 20% of the total lipid composition. It is essential for the optimal function of numerous enzymes that are involved in mitochondrial energy metabolism (Wikipedia). Cardiolipin biosynthesis occurs mainly in the mitochondria, but there also exists an alternative synthesis route for CDP-diacylglycerol that takes place in the endoplasmic reticulum. This second route may supplement this pathway. All membrane-localized enzymes are coloured dark green in the image. First, dihydroxyacetone phosphate (or glycerone phosphate) from glycolysis is used by the cytosolic enzyme glycerol-3-phosphate dehydrogenase [NAD(+)] to synthesize sn-glycerol 3-phosphate. Second, the mitochondrial outer membrane enzyme glycerol-3-phosphate acyltransferase esterifies an acyl-group to the sn-1 position of sn-glycerol 3-phosphate to form 1-acyl-sn-glycerol 3-phosphate (lysophosphatidic acid or LPA). Third, the enzyme 1-acyl-sn-glycerol-3-phosphate acyltransferase converts LPA into phosphatidic acid (PA or 1,2-diacyl-sn-glycerol 3-phosphate) by esterifying an acyl-group to the sn-2 position of the glycerol backbone. PA is then transferred to the inner mitochondrial membrane to continue cardiolipin synthesis. Fourth, magnesium-dependent phosphatidate cytidylyltransferase catalyzes the conversion of PA into CDP-diacylglycerol. Fifth, CDP-diacylglycerol--glycerol-3-phosphate 3-phosphatidyltransferase synthesizes phosphatidylglycerophosphate (PGP). Sixth, phosphatidylglycerophosphatase and protein-tyrosine phosphatase dephosphorylates PGP to form phosphatidylglycerol (PG). Last, cardiolipin synthase catalyzes the synthesis of cardiolipin by transferring a phosphatidyl group from a second CDP-diacylglycerol to PG. It requires a divalent metal cation cofactor.

## Proteins
Glycerol-3-phosphate dehydrogenase [NAD(+)], cytoplasmic (Gpd1, P13707); Glycerol-3-phosphate dehydrogenase [NAD(+)], cytoplasmic (Gpd1, Q5DTS5); 1-Acyl-sn-glycerol-3-phosphate acyltransferase epsilon (Agpat5, Q9D1E8); 1-acyl-sn-glycerol-3-phosphate acyltransferase epsilon (Agpat5, Q8CGN6); Phosphatidate cytidylyltransferase 2 (Cds2, Q99L43); Phosphatidate cytidylyltransferase 2 (Cds2, Q6NSU1); CDP-diacylglycerol--glycerol-3-phosphate 3-phosphatidyltransferase, mitochondrial (Pgs1, Q8BHF7); CDP-diacylglycerol--glycerol-3-phosphate 3-phosphatidyltransferase, mitochondrial (Pgs1, Q8R4R7); Phosphatidylglycerophosphatase and protein-tyrosine phosphatase 1 (Ptpmt1, Q66GT5); Phosphatidylglycerophosphatase and protein-tyrosine phosphatase 1 (Ptpmt1, Q9D622); Glycerol-3-phosphate acyltransferase; Cardiolipin synthase

## Genes in the diagram
Gpam, Crls1

## Metabolites
Coenzyme A; Cytidine monophosphate; Cytidine triphosphate; Dihydroxyacetone phosphate; Glycerol 3-phosphate; Hydrogen Ion; Isopentadecanoyl-CoA; LysoPA(i-15:0/0:0); NAD; NADH; PA(i-15:0/16:0); PG(16:0/16:0); Phosphate; Pyrophosphate; Water

## Reactions among these elements
1. Dihydroxyacetone phosphate + NADH => Glycerol 3-phosphate + NAD; catalyst: Glycerol-3-phosphate dehydrogenase [NAD(+)], cytoplasmic (Gpd1)
2. Isopentadecanoyl-CoA + Glycerol 3-phosphate => Coenzyme A + LysoPA(i-15:0/0:0); catalyst: Glycerol-3-phosphate acyltransferase